DatasetS2_GS_v3 (QCSB/FEM_GEM): Purine synthesis
Organism: Geobacter sulfurreducens PCA
3 reactions and 4 genes.
The model file names no subsystems; reactions are grouped by the subsystem or pathway that their identifiers have in BiGG, VMH, KEGG or MetaCyc, so a group may be only a fragment of its pathway.

- CO2 + 5-amino-1-(5-phospho-D-ribosyl)imidazole => H+ + 5-amino-1-(5-phospho-D-ribosyl)imidazole-4-carboxylate in the cytosol. phosphoribosylaminoimidazole carboxylase, encoded by GSU0611 or GSU2306.
- ATP + L-Aspartate + 5-amino-1-(5-phospho-D-ribosyl)imidazole-4-carboxylate <=> H+ + ADP + Phosphate + (S)-2-[5-Amino-1-(5-phospho-D-ribosyl)imidazole-4-carboxamido]succinate in the cytosol. phosphoribosylaminoimidazolesuccinocarboxamide synthase, encoded by GSU2091.
- ATP + Glycine + 5-Phospho-beta-D-ribosylamine => H+ + ADP + Phosphate + N1-(5-Phospho-D-ribosyl)glycinamide in the cytosol. phosphoribosylglycinamide synthetase, encoded by GSU0610.